GCA_000024945.1 (dienerlab/2026_strain_course): reductive acetyl coenzyme A pathway I (homoacetogenic bacteria)
Organism: an organism or community that the file does not name
5 reactions and 3 genes.

1. Formate:tetrahydrofolate ligase (ADP-forming) (rxn00690_c0), EC 6.3.4.3
   ATP + Formate + Tetrahydrofolate -> Phosphate + ADP + 10-Formyltetrahydrofolate  (cytosol)
   Genes: CP001820_1_1290

2. 5,10-Methenyltetrahydrofolate 5-hydrolase(decyclizing) (rxn01211_c0), EC 3.5.4.9
   H2O + 5-10-Methenyltetrahydrofolate <-> H+ + 10-Formyltetrahydrofolate  (cytosol)
   Genes: CP001820_1_1521

3. 5,10-methylenetetrahydrofolate:NADP+ oxidoreductase (rxn00907_c0), EC 1.5.1.5
   NADP + 5-10-Methylenetetrahydrofolate <-> NADPH + 5-10-Methenyltetrahydrofolate  (cytosol)
   Genes: CP001820_1_1521

4. carbon monoxide dehydrogenase/acetyl-CoA synthase (CODH/ACS) (rxn15962_c0), EC 1.2.7.4
   H+ + Acetyl-CoA + H4MPT -> CoA + CO + 5-Methyl-H4MPT  (cytosol)
   Genes: CP001820_1_210 Closed in the default model.

5. carbon-monoxide,water:ferredoxin oxidoreductase (rxn07189_c0), EC 1.2.7.4
   H2O + 2 Oxidizedferredoxin + CO <-> 3 H+ + CO2 + 2 Reducedferredoxin  (cytosol)
   Genes: CP001820_1_210

Genes: CP001820_1_1290, CP001820_1_1521, CP001820_1_210